De Novo Triacylglycerol Biosynthesis TG(14:0/20:5(5Z,8Z,11Z,14Z,17Z)/20:4(5Z,8Z,11Z,14Z)) (PW133866)

Organism: Mus musculus
Category: Metabolic
Propagated by homology from PW017734

Summary:
A triglyceride (TG, triacylglycerol, TAG, or triacylglyceride) is an ester derived from glycerol and three fatty acids. Triglycerides are the main constituents of body fat in humans and other animals, as well as vegetable fat. They are also present in the blood to enable the bidirectional transference of adipose fat and blood glucose from the liver, and are a major component of human skin oils. (Wikipedia) De novo biosynthesis of triglycerides is also known as the phosphatidic acid pathway, and it is mainly associated with the liver and adipose tissue. All membrane-localized enzymes are coloured dark green in the image. First, dihydroxyacetone phosphate (or glycerone phosphate) from glycolysis is used by the cytosolic enzyme glycerol-3-phosphate dehydrogenase [NAD(+)] to synthesize sn-glycerol 3-phosphate. Second, the mitochondrial outer membrane enzyme glycerol-3-phosphate acyltransferase esterifies an acyl-group to the sn-1 position of sn-glycerol 3-phosphate to form 1-acyl-sn-glycerol 3-phosphate (lysophosphatidic acid or LPA). The next three steps are localized to the endoplasmic reticulum membrane. The enzyme 1-acyl-sn-glycerol-3-phosphate acyltransferase converts LPA into phosphatidic acid (1,2-diacyl-sn-glycerol 3-phosphate) by esterifying an acyl-group to the sn-2 position of the glycerol backbone. Next, magnesium-dependent phosphatidate phosphatase catalyzes the conversion of phosphatidic acid into diacylglycerol. Last, the enzyme diacylglycerol O-acyltransferase synthesizes triacylglycerol from diacylglycerol and a fatty acyl-CoA.

Reactions among these elements:
1. Dihydroxyacetone phosphate + NADH => Glycerol 3-phosphate + NAD; catalyst: Glycerol-3-phosphate dehydrogenase [NAD(+)], cytoplasmic (Gpd1)
2. Tetradecanoyl-CoA  + Glycerol 3-phosphate => Coenzyme A + LysoPA(14:0/0:0); catalyst: Glycerol-3-phosphate acyltransferase (Gpam), glycerol-3-phosphate acyltransferase
3. LysoPA(14:0/0:0) + Eicosapentaenoyl-CoA => Coenzyme A + PA(14:0/20:5(5Z,8Z,11Z,14Z,17Z)); catalyst: 1-Acyl-sn-glycerol-3-phosphate acyltransferase (Agpat2)
4. PA(14:0/20:5(5Z,8Z,11Z,14Z,17Z)) + Water => DG(14:0/20:5(5Z,8Z,11Z,14Z,17Z)/0:0) + Phosphate; catalyst: Phosphatidate phosphatase (Lpin1)
5. DG(14:0/20:5(5Z,8Z,11Z,14Z,17Z)/0:0) + Arachidonyl-CoA => TG(14:0/20:5(5Z,8Z,11Z,14Z,17Z)/20:4(5Z,8Z,11Z,14Z)) + Coenzyme A; catalyst: Diacylglycerol O-acyltransferase

Proteins:
Glycerol-3-phosphate dehydrogenase [NAD(+)], cytoplasmic (Gpd1, P13707)

Metabolites:
Arachidonyl-CoA; Coenzyme A; DG(14:0/20:5(5Z,8Z,11Z,14Z,17Z)/0:0); Dihydroxyacetone phosphate; Eicosapentaenoyl-CoA; Glycerol 3-phosphate; Hydrogen Ion; LysoPA(14:0/0:0); NAD; NADH; PA(14:0/20:5(5Z,8Z,11Z,14Z,17Z)); Phosphate; Tetradecanoyl-CoA ; TG(14:0/20:5(5Z,8Z,11Z,14Z,17Z)/20:4(5Z,8Z,11Z,14Z)); Water